iYL1228 strain model KP6974: Exchange
Organism: Klebsiella pneumoniae strain KP6974
19 reactions and 5 genes.

1. Tetrapeptide L,D-carboxypeptidase (periplasm) (4PCPpp)
   L-alanine-D-glutamate-meso-2,6-diaminoheptanedioate-D-alanine + H2O → L-alanine-D-glutamate-meso-2,6-diaminoheptanedioate + D-Alanine  (periplasm)

2. Aconitate isomerase (spontaneous) (ACONIs), EC 5.3.3.7
   Trans-Aconitate ⇌ Cis-Aconitate  (cytosol)
   Genes: KPN_SPONT

3. N-Acetyl-D-glucosamine(anhydrous)N-Acetylmuramyl-tetrapeptide L,D-carboxypeptidase (periplasmic) (AGM4PCPpp)
   N-Acetyl-D-glucosamine(anhydrous)N-Acetylmuramyl-tetrapeptide + H2O → D-Alanine + N-Acetyl-D-glucosamine(anhydrous)N-Acetylmuramyl-tripeptide  (periplasm)

4. Agmatine/putrescine antiporter (periplasm) (AGMPTRCtpp)
   Agmatine [periplasm] + Putrescine [cytosol] ⇌ Agmatine [cytosol] + Putrescine [periplasm]
   Genes: KPN_00537

5. L-2-amino-3-oxobutanoate decarboxylation (spontaneous) (AOBUTDs), EC 1.1.1.381
   L-2-Amino-3-oxobutanoate + H+ → Aminoacetone + CO2  (cytosol)
   Genes: KPN_SPONT

6. 3',5'-bisphosphate nucleotidase (BPNT), EC 3.1.3.7, 3.1.3.97
   H2O + Adenosine 3',5'-bisphosphate → AMP C10H12N5O7P + Phosphate  (cytosol)

7. 2,3-diketo-5-methylthio-1-phosphopentane degradation reaction (DKMPPD)
   2,3-diketo-5-methylthio-1-phosphopentane + H2O + O2 → 2-keto-4-methylthiobutyrate + Formate + 2 H+ + Phosphate  (cytosol)

8. 2-keto-4-methylthiobutyrate transamination (UNK3), EC 2.6.1.5, 2.6.1.57
   2-keto-4-methylthiobutyrate + L-Glutamate → 2-Oxoglutarate + L-Methionine  (cytosol)

9. 2,3-diketo-5-methylthio-1-phosphopentane degradation reaction (DKMPPD3)
   2,3-diketo-5-methylthio-1-phosphopentane + 3 H2O + 2 NAD+ → 2-keto-4-methylthiobutyrate + Formate + 4 H+ + 2 NADH + Phosphate  (cytosol)

10. Dihydroneopterin monophosphate dephosphorylase (DNMPPA), EC 3.6.1, 3.6.1.-
   Dihydroneopterin monophosphate + H2O → Dihydroneopterin + Phosphate  (cytosol)

11. Ferrochelatase (FCLT), EC 4.99.1.1
   Fe2+ + Protoporphyrin → 2 H+ + Protoheme C34H30FeN4O4  (cytosol)

12. Beta-fructofuranosidase (FFSD), EC 3.2.1.26
   H2O + Sucrose 6-phosphate → D-Fructose + D-Glucose 6-phosphate  (cytosol)
   Genes: KPN_00513

13. Malonyl-ACP transferase (MACPT), EC 2.3.1.187
   Acetyl-ACP + Malonate → Acetate + Malonyl-[acyl-carrier protein]  (cytosol)
   Genes: KPN_01563

14. NAD nucleosidase (NADN), EC 3.2.2.5, 3.2.2.6, 3.5.1.-
   H2O + NAD+ → ADPribose C15H21N5O14P2 + H+ + Nicotinamide  (cytosol)

15. 2-Octaprenylphenol hydroxylase (anaerobic) (OPHHX3)
   2-Octaprenylphenol + 2 ATP C10H12N5O13P3 + 3 H2O + NAD+ → 2-Octaprenyl-6-hydroxyphenol + 2 ADP C10H12N5O10P2 + 3 H+ + NADH + 2 Phosphate  (cytosol)

16. Pyridoxine 5'-phosphate oxidase (anaerboic (PDX5PO2)
   NAD+ + Pyridoxine 5'-phosphate → H+ + NADH + Pyridoxal 5'-phosphate  (cytosol)

17. Phospholipase A2 (phosphatidate, n-C16:1) (periplasm) (PLIPA2A161pp)
   H2O + 1,2-dihexadec-9-enoyl-sn-glycerol 3-phosphate → 1-hexadec-9-enoyl-sn-glycerol 3-phosphate + H+ + Hexadecenoate (n-C16:1)  (periplasm)
   Genes: pldA

18. Ribose 1-phosphokinase (R1PK)
   ATP C10H12N5O13P3 + Alpha-D-Ribose 1-phosphate → ADP C10H12N5O10P2 + H+ + D-Ribose 1,5-bisphosphate  (cytosol)

19. Transport (cytoplasm to periplasm) (ULA4Ntppi)
   Undecaprenyl phosphate-4-amino-4-deoxy-L-arabinose [cytosol] → Undecaprenyl phosphate-4-amino-4-deoxy-L-arabinose [periplasm]